ammoniaassimilationcycleII in an organism or community that the file does not name
Subsystem of PlantCoreMetabolism v2.0.0 (cropsinsilico/tissue-specific-FBA-models), a genome-scale metabolic model of an organism or community that the file does not name. It holds 5 reactions.

- 0.35 aATP + L-Glutamate + NH3 + 0.65 ATP => L-Glutamine + 0.3 aPi + 0.55 H+ + 0.7 Pi + 0.5 ADP + 0.5 aADP in the cytoplasm. GLUTAMINESYN-RXN:Glutamate--ammonia ligase (EC 6.3.1.2), no gene assigned.
- 0.1 aATP + L-Glutamate + 0.9 ATP + NH3 => 0.9 H+ + 0.2 aADP + 0.8 ADP + L-Glutamine + Pi in the mitochondrion. GLUTAMINESYN-RXN:Glutamate--ammonia ligase (EC 6.3.1.2), no gene assigned.
- 2-KETOGLUTARATE + L-Glutamine + 2 Reduced_ferredoxins + 2 H+ => 2 Oxidized_ferredoxins + 2 L-Glutamate in the plastid. GLUTAMATE-SYNTHASE-FERREDOXIN-RXN:Glutamate synthase (ferredoxin) (EC 1.4.7.1), no gene assigned.
- NH3 + 0.1 aATP + L-Glutamate + 0.9 ATP => L-Glutamine + 0.2 aADP + 0.8 ADP + 0.9 H+ + Pi in the plastid. GLUTAMINESYN-RXN:Glutamate--ammonia ligase (EC 6.3.1.2), no gene assigned.
- 2-KETOGLUTARATE + NADH + H+ + L-Glutamine => NAD + 2 L-Glutamate in the plastid. GLUTAMATE-SYNTHASE-NADH-RXN:NIL (EC 1.4.1.14), no gene assigned.